Cardiolipin Biosynthesis CL(14:0/14:1(11Z)/18:1(9Z)/24:1(11Z)) (PW008434)

Organism: Saccharomyces cerevisiae S288C
Source: YMDB

Reactions of these enzymes among the pathway's metabolites
1. PA(14:0/14:1(11Z)) + Hydrogen Ion + Cytidine triphosphate => Pyrophosphate + CDP-DG(14:0/14:1(11Z)); enzyme: Phosphatidate cytidylyltransferase (CDS1), Phosphatidate cytidylyltransferase, mitochondrial (TAM41)
2. CDP-DG(14:0/14:1(11Z)) + Glycerol 3-phosphate => PGP(16:0/16:0) + Hydrogen Ion + Cytidine monophosphate; enzyme: CDP-diacylglycerol--glycerol-3-phosphate 3-phosphatidyltransferase (PGS1)
3. PGP(16:0/16:0) + water => phosphate + PG(16:0/16:0); enzyme: Phosphatidylglycerophosphatase GEP4, mitochondrial (GEP4)
4. PG(16:0/16:0) + CDP-DG(18:1(9Z)/24:1(11Z)) => Cytidine monophosphate + Hydrogen Ion + CL(14:0/14:1(11Z)/18:1(9Z)/24:1(11Z)); enzyme: Cardiolipin synthase (CRD1)
5. CL(14:0/14:1(11Z)/18:1(9Z)/24:1(11Z)) => 1-MLCL(0:0/16:0/16:0/16:0); enzyme: Cld1p (N1P9W4)
6. 2-MLCL(16:0/16:0/16:0/0:0) => CL(14:0/14:1(11Z)/18:1(9Z)/24:1(11Z)); enzyme: Taz1p (N1NWI7)

Proteins
Probable 1-acyl-sn-glycerol-3-phosphate acyltransferase (SLC1, YDL052C, P33333); Glycerol-3-phosphate O-acyltransferase 1 (GPT1, YBL011W, P32784); Glycerol-3-phosphate O-acyltransferase 2 (GPT2, YKR067W, P36148); Lysophospholipid acyltransferase (ALE1, YOR175C, Q08548); CDP-diacylglycerol--glycerol-3-phosphate 3-phosphatidyltransferase (PGS1, YCL004W, P25578); Phosphatidate cytidylyltransferase (CDS1, YBR029C, P38221); Cardiolipin synthase (CRD1, YDL142C, Q07560); Lipase 5 (TGL5, YOR081C, Q12043); Lipase 4 (TGL4, YKR089C, P36165); Phosphatidylglycerophosphatase GEP4, mitochondrial (GEP4, YHR100C, P38812); Taz1p (N1NWI7); Cld1p (N1P9W4); Mitochondrial distribution and morphology protein 35 (MDM35, YKL053C-A, O60200); Mitochondrial distribution and morphology protein 10 (MDM10, YAL010C, P18409); Maintenance of mitochondrial morphology protein 1 (MMM1, YLL006W, P41800); Mitochondrial distribution and morphology protein 34 (MDM34, YGL219C, P53083); Phosphatidate cytidylyltransferase, mitochondrial (TAM41, YGR046W, P53230); Protein UPS1, mitochondrial (UPS1, YLR193C, Q05776); Lysophosphatidic acid:oleoyl-CoA acyltransferase 1 (LOA1, YPR139C, Q06508); Mitochondrial distribution and morphology protein 12 (MDM12, YOL009C, Q92328)

Metabolites
Coenzyme A; Glycerol 3-phosphate; Pyrophosphate; LPA(16:0/0:0); Cytidine triphosphate; Palmityl-CoA; Dihydroxyacetone phosphate; Cytidine monophosphate; NADPH; NADP; hexadec-2-enoyl-CoA; palmitoyl-CoA; hydron; water; phosphate; PA(16:0/16:1(9Z)); CL(14:0/14:1(11Z)/18:1(9Z)/24:1(11Z)); 1-MLCL(0:0/16:0/16:0/16:0); 2-MLCL(16:0/16:0/16:0/0:0); CDP-DG(14:0/14:1(11Z)); CDP-DG(18:1(9Z)/24:1(11Z)); PA(14:0/14:1(11Z)); PGP(16:0/16:0); PG(16:0/16:0); Glycerone phosphate